Alanine and Aspartate Metabolism in an organism or community that the file does not name
Subsystem of E. coli iJR904 (bioasp/meneco-pp), a genome-scale metabolic model of an organism or community that the file does not name. It holds 8 reactions.
The model file names no subsystems; reactions are grouped by the subsystem or pathway that their identifiers have in BiGG, VMH, KEGG or MetaCyc, so a group may be only a fragment of its pathway.

1. Alanine racemase (ALAR), EC 5.1.1.1
   ala-L <-> ala-D  (cytosol)

2. D-Amino acid dehydrogenase (DAAD), EC 1.4.99.1
   ala-D + FAD + H2O -> Pyruvate + FADH2 + Ammonium  (cytosol)

3. L-alanine transaminase (ALATA_L), EC 2.6.1.2
   2-Oxoglutarate + ala-L <-> Pyruvate + glu-L  (cytosol)

4. Aspartate transaminase (ASPTA), EC 2.6.1.1
   2-Oxoglutarate + asp-L <-> glu-L + Oxaloacetate  (cytosol)

5. L-asparaginase (ASNNpp), EC 3.5.1.1, 3.5.1.38, 3.5.5.4
   asn-L + H2O -> asp-L + Ammonium  (periplasm)

6. L-asparaginase (ASNN), EC 3.5.1.1, 3.5.1.38, 3.5.5.4
   asn-L + H2O -> asp-L + Ammonium  (cytosol)

7. Asparagine synthetase (ASNS2), EC 6.3.1.1, 6.3.5.4
   asp-L + ATP C10H12N5O13P3 + Ammonium -> H+ + Diphosphate + asn-L + AMP C10H12N5O7P  (cytosol)

8. L-aspartase (ASPT), EC 4.3.1.1
   asp-L -> Ammonium + Fumarate  (cytosol)